Cardiolipin Biosynthesis CL(20:3(11Z,14Z,17Z)/18:0/20:5(5Z,8Z,11Z,14Z,17Z)/20:4(5Z,8Z,11Z,14Z)) (SMP0238490)

Organism: Homo sapiens
Category: Metabolite Pathway / Metabolic

Reactions among these elements:
1. Dihydroxyacetone phosphate + NADH => Glycerol 3-phosphate + NAD; enzyme: Glycerol-3-phosphate dehydrogenase [NAD(+)], cytoplasmic (GPD1)

Proteins:
Glycerol-3-phosphate dehydrogenase [NAD(+)], cytoplasmic (GPD1, P21695); 1-Acyl-sn-glycerol-3-phosphate acyltransferase epsilon (AGPAT5, Q9NUQ2); Phosphatidate cytidylyltransferase 2 (CDS2, O95674); CDP-diacylglycerol--glycerol-3-phosphate 3-phosphatidyltransferase, mitochondrial (PGS1, Q32NB8); Phosphatidylglycerophosphatase and protein-tyrosine phosphatase 1 (PTPMT1, Q8WUK0); Cardiolipin synthase (CRLS1, Q9UJA2); Glycerol-3-phosphate acyltransferase

Genes in the diagram:
GPAM

Metabolites:
Coenzyme A; Cytidine monophosphate; Cytidine triphosphate; Dihydroxyacetone phosphate; Eicosatrienoyl-CoA; Glycerol 3-phosphate; Hydrogen Ion; NAD; NADH; PG(16:0/16:0); Phosphate; Pyrophosphate; Stearoyl-CoA; Water

Description:
Cardiolipin (CL) is an important component of the inner mitochondrial membrane where it constitutes about 20% of the total lipid composition. It is essential for the optimal function of numerous enzymes that are involved in mitochondrial energy metabolism (Wikipedia). Cardiolipin biosynthesis occurs mainly in the mitochondria, but there also exists an alternative synthesis route for CDP-diacylglycerol that takes place in the endoplasmic reticulum. This second route may supplement this pathway. All membrane-localized enzymes are coloured dark green in the image. First, dihydroxyacetone phosphate (or glycerone phosphate) from glycolysis is used by the cytosolic enzyme glycerol-3-phosphate dehydrogenase [NAD(+)] to synthesize sn-glycerol 3-phosphate. Second, the mitochondrial outer membrane enzyme glycerol-3-phosphate acyltransferase esterifies an acyl-group to the sn-1 position of sn-glycerol 3-phosphate to form 1-acyl-sn-glycerol 3-phosphate (lysophosphatidic acid or LPA). Third, the enzyme 1-acyl-sn-glycerol-3-phosphate acyltransferase converts LPA into phosphatidic acid (PA or 1,2-diacyl-sn-glycerol 3-phosphate) by esterifying an acyl-group to the sn-2 position of the glycerol backbone. PA is then transferred to the inner mitochondrial membrane to continue cardiolipin synthesis. Fourth, magnesium-dependent phosphatidate cytidylyltransferase catalyzes the conversion of PA into CDP-diacylglycerol. Fifth, CDP-diacylglycerol--glycerol-3-phosphate 3-phosphatidyltransferase synthesizes phosphatidylglycerophosphate (PGP). Sixth, phosphatidylglycerophosphatase and protein-tyrosine phosphatase dephosphorylates PGP to form phosphatidylglycerol (PG). Last, cardiolipin synthase catalyzes the synthesis of cardiolipin by transferring a phosphatidyl group from a second CDP-diacylglycerol to PG. It requires a divalent metal cation cofactor.

References:
PMID 16678169, PMID 21173190, PMID 22409430, PMID 16460752, PMID 24549054, PMID 7772607, PMID 14702039, PMID 17974005